Nocardia farcinica IFM 10152 (ModelSEED/ProjectNotebooks): genome-scale metabolic model of Nocardia farcinica IFM 10152
File Nocardia farcinica IFM 10152.xml in the GitHub repository ModelSEED/ProjectNotebooks.

The model has 1168 reactions, 1082 metabolites and 875 genes. Metabolites by compartment: cytosol 1019, extracellular space 63.
The model file names no subsystems; reactions are grouped by the subsystem or pathway that their identifiers have in BiGG, VMH, KEGG or MetaCyc, so a group may be only a fragment of its pathway.

Subsystems (reactions, genes):
- Reactions with no subsystem: 378, 309
- Transport: 76, 95
- Exchange and demand reactions: 64, 0
- Purine metabolism: 58, 44
- Porphyrin and chlorophyll metabolism: 43, 30
- Pyrimidine metabolism: 34, 32
- Fatty acid biosynthesis: 32, 47
- Arginine and proline metabolism: 24, 28
- Glycine, serine and threonine metabolism: 21, 30
- Valine, leucine and isoleucine degradation: 21, 30
- Phenylalanine, tyrosine and tryptophan biosynthesis: 19, 20
- Fatty acid elongation: 18, 16
- Cysteine and methionine metabolism: 17, 17
- Glycolysis / Gluconeogenesis: 16, 38
- Histidine metabolism: 16, 25
- Terpenoid backbone biosynthesis: 16, 15
- Alanine, aspartate and glutamate metabolism: 14, 23
- Folate biosynthesis: 13, 10
- Pentose phosphate pathway: 13, 16
- Citrate cycle (TCA cycle): 12, 11
- Nicotinate and nicotinamide metabolism: 12, 13
- Pantothenate and CoA biosynthesis: 11, 14
- Ubiquinone and other terpenoid-quinone biosynthesis: 11, 16
- Valine, leucine and isoleucine biosynthesis: 9, 8
- Lysine biosynthesis: 9, 10
- Riboflavin metabolism: 9, 11
- One carbon pool by folate: 8, 5
- Phenylalanine metabolism: 8, 12
- Amino sugar and nucleotide sugar metabolism: 8, 8
- Glyoxylate and dicarboxylate metabolism: 7, 8
- Vitamin B6 metabolism: 7, 6
- Pyruvate metabolism: 7, 11
- Fructose and mannose metabolism: 7, 8
- Glycerophospholipid metabolism: 7, 7
- Tyrosine metabolism: 7, 10
- Ascorbate and aldarate metabolism: 6, 4
- Peptidoglycan biosynthesis: 6, 6
- Thiamine metabolism: 6, 5
- Propanoate metabolism: 5, 6
- Fatty Acid Degradation: 5, 18
- Starch and sucrose metabolism: 5, 4
- Biotin metabolism: 4, 5
- Galactose metabolism: 4, 7
- Streptomycin biosynthesis: 4, 5
- Benzoate degradation: 4, 6
- Lysine degradation: 3, 30
- Methane metabolism: 3, 3
- Carbon fixation in photosynthetic organisms: 3, 6
- Nitrogen metabolism: 3, 3
- Synthesis and degradation of ketone bodies: 3, 4
- beta-Alanine metabolism: 3, 3
- Glycerolipid metabolism: 3, 19
- Carotenoid biosynthesis: 3, 1
- Naphthalene degradation: 3, 2
- superpathway of chorismate metabolism: 3, 6
- D-Glutamine and D-glutamate metabolism: 3, 3
- Lipopolysaccharide biosynthesis: 3, 2
- catechol degradation to beta-ketoadipate: 2, 2
- Sulfur metabolism: 2, 2
- Taurine and hypotaurine metabolism: 2, 2
- Glutathione metabolism: 2, 6
- aerobic respiration I (cytochrome c): 2, 12
- glycerol-3-phosphate to cytochrome bo oxidase electron transfer: 2, 1
- D-Alanine metabolism: 2, 2
- Pentose and glucuronate interconversions: 2, 3
- long-chain fatty acid activation: 2, 24
- Inositol phosphate metabolism: 2, 2
- Tryptophan metabolism: 2, 2
- Butirosin and neomycin biosynthesis: 2, 3
- L-lysine biosynthesis I: 1, 2
- enterobacterial common antigen biosynthesis: 1, 1
- Tropane, piperidine and pyridine alkaloid biosynthesis: 1, 0
- rubber biosynthesis: 1, 2
- Styrene degradation: 1, 1
- Butanoate metabolism: 1, 3
- molybdenum cofactor biosynthesis: 1, 3
- Aminobenzoate degradation: 1, 1
- poly(ribitol phosphate) wall teichoic acid biosynthesis I (B. subtilis): 1, 1
- Dioxin degradation: 1, 2
- Cyanoamino acid metabolism: 1, 1
- Lipid A-core biosynthesis (E. coli K-12): 1, 1
- TCA cycle VII (acetate-producers): 1, 1
- ophiobolin F biosynthesis: 1, 2
- L-valine degradation I: 1, 2
- superpathway of histidine, purine, and pyrimidine biosynthesis: 1, 1
- trehalose biosynthesis I: 1, 1
- pentose phosphate pathway (oxidative branch) I: 1, 1
- pyruvate fermentation to hexanol (engineered): 1, 29
- Polycyclic aromatic hydrocarbon degradation: 1, 2
- superpathway of phospholipid biosynthesis I (bacteria): 1, 1
- arsenic detoxification (mammals): 1, 1
- Carbon fixation pathways in prokaryotes: 1, 6
- sedoheptulose bisphosphate bypass: 1, 1
- ATP biosynthesis: 1, 8
- (aminomethyl)phosphonate degradation: 1, 1
- aminopropanol phosphate biosynthesis II: 1, 0

Biomass reaction Biomass: 1.13852e-06 glycerol teichoic acid (n=45), linked, D-ala substituted + 2.503e-06 Siroheme + 40 ATP + 6.36618e-06 ACP + 9.23873e-06 Pyridoxal phosphate + 8.40653e-07 glycerol teichoic acid (n=45), linked, glucose substituted + 2.08988e-06 Anteisoheptadecanoyllipoteichoic acid (n=24), linked, D-alanine substituted + 3.2375e-06 2-Demethylmenaquinone 8 + 1.29132e-05 PPi + 3.70151e-06 Heme + 2.84803e-06 Stearoyllipoteichoic acid (n=24), linked, unsubstituted + 1.55164e-06 Anteisoheptadecanoyllipoteichoic acid (n=24), linked, glucose substituted + 0.5 Protein + 2.97477e-06 CoA + 9.86497e-07 tcam + 7.05816e-06 CMP + 3.06711e-06 NADP + 2.52525e-05 Putrescine + 4.37063e-06 GTP + 5.13031e-06 Tetrahydrofolate + 4.05844e-05 fe3 + 1.43935e-06 Calomide + 6.27825e-06 GMP + 1.42401e-05 Bactoprenyl diphosphate + 1.53563e-05 Spermidine + 3.47705e-05 Dianteisoheptadecanoylphosphatidylethanolamine + 4.05844e-05 Fe2+ + 6.49351e-05 Cl- + 6.56858e-06 AMP + 5.66765e-06 CDP + 1.54653e-06 Stearoyllipoteichoic acid (n=24), linked, glucose substituted + 1.55164e-06 Isoheptadecanoyllipoteichoic acid (n=24), linked, glucose substituted + 40 H2O + 2.36742e-05 Sulfate + 4.97315e-06 5-Methyltetrahydrofolate + 2.08988e-06 Isoheptadecanoyllipoteichoic acid (n=24), linked, D-alanine substituted + 5.15358e-06 GDP + 9.4697e-05 Mg + 3.85208e-05 Co2+ + 5.69606e-06 S-Adenosyl-L-methionine + 1.38621e-06 Stearoyllipoteichoic acid (n=24), linked, N-acetyl-D-glucosamine + 2.90259e-06 FAD + 4.13223e-05 Mn2+ + 2.8654e-06 Isoheptadecanoyllipoteichoic acid (n=24), linked, unsubstituted + 6.6387e-06 Peptidoglycan polymer (n subunits) + 0.05 mRNA + 3.43312e-06 NAD + 5.68182e-05 Ca2+ + 3.34672e-05 phosphatidylethanolamine dioctadecanoyl + 5.37288e-06 TPP + 2.8654e-06 Anteisoheptadecanoyllipoteichoic acid (n=24), linked, unsubstituted + 1.39031e-06 Anteisoheptadecanoyllipoteichoic acid (n=24), linked, N-acetyl-D-glucosamine + 1.39031e-06 Isoheptadecanoyllipoteichoic acid (n=24), linked, N-acetyl-D-glucosamine + 0.025 DNA + 5.82751e-05 K+ + 1.57353e-06 glycerol teichoic acid (n=45), linked, unsubstituted + 4.82532e-06 10-Formyltetrahydrofolate + 4.73485e-06 CTP + 3.1742e-06 Menaquinone 8 + 3.47705e-05 Diisoheptadecanoylphosphatidylethanolamine + 3.6075e-05 Cu2+ + 6.04449e-06 Riboflavin + 3.4965e-05 Zn2+ + 2.08063e-06 Stearoyllipoteichoic acid (n=24), linked, D-alanine substituted => 1.43935e-06 Cobinamide + 40 ADP + 1.43935e-06 Dimethylbenzimidazole + 40 Phosphate + 40 H+ + 1.01914e-05 Peptidoglycan polymer (n-1 subunits) + 6.36618e-06 apo-ACP + Biomass